Histidine metabolism in Coprococcus comes (metagenomic species pangenome msp_0259)
Subsystem of Gut microbiome atlas model msp_0259, a genome-scale metabolic model of Coprococcus comes (metagenomic species pangenome msp_0259). It holds 13 reactions.
The model file names no subsystems; reactions are grouped by the subsystem or pathway that their identifiers have in BiGG, VMH, KEGG or MetaCyc, so a group may be only a fragment of its pathway.

1. 1-(5-Phospho-D-ribosyl)-ATP:pyrophosphate phosphoribosyl-transferase, EC 2.4.2.17
   ATP + PRPP → PPi + Phosphoribosyl-ATP  (cytosol)

2. Phosphoribosyl-ATP pyrophosphohydrolase, EC 3.6.1.31
   H2O + Phosphoribosyl-ATP → PPi + Phosphoribosyl-AMP  (cytosol)

3. 1-(5-phospho-D-ribosyl)-AMP 1,6-hydrolase, EC 3.5.4.19
   H2O + Phosphoribosyl-AMP ⇌ phosphoribosylformiminoaicar-phosphate  (cytosol)

4. N-(5'-Phospho-D-ribosylformimino)-5-amino-1-, EC 5.3.1.16
   phosphoribosylformiminoaicar-phosphate ⇌ phosphoribulosylformimino-AICAR-phosphate  (cytosol)

5. Imidazole-glycerol-3-phosphate synthase, EC 2.4.2.-, 4.1.3.-, 4.3.2.10
   L-Glutamine + phosphoribulosylformimino-AICAR-phosphate → L-Glutamate + H+ + D-erythro-imidazol-glycerol-phosphate + AICAR  (cytosol)

6. 5-Formiminotetrahydrofolate:L-glutamate N-formiminotransferase, EC 2.1.2.5
   L-Glutamate + 5-Formiminotetrahydrofolate ⇌ Tetrahydrofolate + N-Formimino-L-glutamate  (cytosol)

7. 5-Amino-2-oxopentanoate:2-oxoglutarate aminotransferase, EC 2.6.1.9
   2-Oxoglutarate + L-histidinol-phosphate ⇌ L-Glutamate + imidazole acetol-phosphate  (cytosol)

8. D-erythro-1-(Imidazol-4-yl)glycerol 3-phosphate hydro-lyase, EC 4.2.1.19
   D-erythro-imidazol-glycerol-phosphate → H2O + imidazole acetol-phosphate  (cytosol)

9. L-Histidine:beta-alanine ligase (AMP-forming), EC 6.3.2.11
   ATP + beta-Alanine + L-Histidine → PPi + AMP + Carnosine  (cytosol)

10. 4-imidazolone-5-propanoate amidohydrolase, EC 3.5.2.7
   H2O + 4-Imidazolone-5-propanoate → N-Formimino-L-glutamate  (cytosol)

11. L-Histidinol-phosphate phosphohydrolase, EC 3.1.3.15
   H2O + L-histidinol-phosphate → Phosphate + H+ + L-Histidinol  (cytosol)

12. N(pai)-Methyl-L-histidine:beta-alanine ligase (AMP-forming), EC 3.4.13.20, 6.3.2.11
   ATP + beta-Alanine + 1-Methylhistidine → PPi + AMP + Anserine  (cytosol)

13. Imidazole acetaldehyde:NAD+ oxidoreductase, EC 1.2.1.3
   H2O + NAD + Imidazole acetaldehyde → NADH + 2 H+ + 4-Imidazoleacetate  (cytosol)